One subsystem of Path2Models BMID000000142161, a genome-scale metabolic model of Enterobacter cloacae subsp. cloacae NCTC 9394: 2 reactions and 2 genes.
The model assigns no subsystems; reactions are grouped by the KEGG pathway of their KEGG reaction, so a group may be only a fragment of its pathway. Arrows are two-way because the pipeline did not curate directions.

- H(+) + dTDP-4-dehydro-6-deoxy-L-mannose(2-) + NADPH ⇌ NADP(+) + dTDP-6-deoxy-beta-L-mannose in the intracellular. dTDP-6-deoxy-L-talose:NADP+ 4-oxidoreductase (EC 1.1.1.133, 1.1.1.134), encoded by ENC_41260. KEGG R02776, R02777.
- H(+) + diphosphate(3-) + dTDP-alpha-D-glucose ⇌ H(+) + dTTP(3-) + alpha-D-glucose 1-phosphate(2-) in the intracellular. dTTP:alpha-D-glucose-1-phosphate thymidylyltransferase (EC 2.7.7.24, 2.7.7.33), encoded by ENC_41270. KEGG R02328.

Genes: ENC_41260, ENC_41270

Subsystem: Polyketide sugar unit biosynthesis